One subsystem of SRR9222239.asm1 (Gibbons-Lab/2021_microbiome_course_data), a genome-scale metabolic model of an organism or community that the file does not name: 4 reactions and 3 genes.
The model file names no subsystems; reactions are grouped by the subsystem or pathway that their identifiers have in BiGG, VMH, KEGG or MetaCyc, so a group may be only a fragment of its pathway.

- CTP + D-Tagatose 6-phosphate => CDP + H+ + D-Tagatose 1,6-biphosphate in the cytosol. CT6PT, encoded by k141_93_33.
- Alpha-D-Galactose 1-phosphate + H+ + UTP <=> Diphosphate + UDPgalactose in the cytosol. Galactose 1 phosphate uridylyltransferase (EC 2.7.7.10, 2.7.7.64), encoded by k141_114_22.
- ITP + D-Tagatose 6-phosphate => H+ + IDP + D-Tagatose 1,6-biphosphate in the cytosol. IT6PT, encoded by k141_39_25.
- D-Tagatose 6-phosphate + UTP => H+ + D-Tagatose 1,6-biphosphate + UDP in the cytosol. UT6PT, encoded by k141_93_33.

Subsystem: Galactose metabolism